One subsystem of MegaModel for ASV00125;seqs=240088;samples=1074 from 3 members (ModelSEED/MicrobiomeNotebooks), a genome-scale metabolic model of an organism or community that the file does not name: 4 reactions and 8 genes.
The model file names no subsystems; reactions are grouped by the subsystem or pathway that their identifiers have in BiGG, VMH, KEGG or MetaCyc, so a group may be only a fragment of its pathway.

1. Glutamine Synthetase, EC 6.3.1.2
   ATP + L-glutamate + Ammonium → ADP + L-glutamine + H+ + phosphate  (cytosol)
   Genes: ASJ35_RS08405 or ASJ35_RS04660 or ASJ35_RS08370

2. glutaminase, EC 1.4.1.13, 1.4.7.1, 3.5.1.2, 3.5.1.38, 4.3.3.6, 6.3.4.2, 6.3.5.2, 6.3.5.4, 6.3.5.5
   L-glutamine + H2O → L-glutamate + Ammonium  (cytosol)
   Genes: ASJ35_RS01100

3. glutamate dehydrogenase (NADP), EC 1.4.1.4
   L-glutamate + H2O + NADP+ ⇌ 2-Oxoglutarate + H+ + NADPH + Ammonium  (cytosol)
   Genes: ASJ35_RS12735

4. L-Glutamate:NADP+ oxidoreductase (transaminating), EC 1.4.1.13
   2 L-glutamate + NADP+ ⇌ 2-Oxoglutarate + L-glutamine + H+ + NADPH  (cytosol)
   Genes: (ASJ35_RS01905 or ASJ35_RS12495) and ASJ35_RS08395

Genes: ASJ35_RS08405, ASJ35_RS04660, ASJ35_RS08370, ASJ35_RS12735, ASJ35_RS01100, ASJ35_RS01905, ASJ35_RS12495, ASJ35_RS08395

Subsystem: Glutamate metabolism